Skeletal Muscle ['T1(81398)'] (ACabbia/tissueModels-distance): Triacylglycerol Synthesis
Organism: an organism or community that the file does not name
9 reactions and 24 genes.
The model file names no subsystems; reactions are grouped by the subsystem or pathway that their identifiers have in BiGG, VMH, KEGG or MetaCyc, so a group may be only a fragment of its pathway.

- fatty acyl-CoA + sn-glycerol 3-phosphate(2-) => 1-lysophosphatidic acid + coenzyme A(4-) + 2 proton in the cytoplasm. glycerol-3-phosphate acyltransferase, encoded by HGNC:24865 or HGNC:25193.
- fatty acyl-CoA + 1-lysophosphatidic acid => coenzyme A(4-) + 6 proton + phosphatidate(2-) in the cytoplasm. 1-acylglycerol-3-phosphate O-acyltransferase 1, encoded by HGNC:20880 or HGNC:20885 or HGNC:20886 or HGNC:25193 or HGNC:324 or HGNC:325 or HGNC:326.
- water + phosphatidate(2-) => diglyceride + hydrogenphosphate in the cytoplasm. phosphatidic acid phosphatase, encoded by HGNC:9228 or HGNC:9229 or HGNC:9230.
- fatty acyl-CoA + diglyceride => coenzyme A(4-) + 4 proton + triglyceride in the cytoplasm. diacylglycerol acyltransferase, encoded by HGNC:16940 or HGNC:2843.
- water + triglyceride => fatty acid anion + diglyceride + proton in the cytoplasm. lipase, encoded by HGNC:1848 or HGNC:18590 or HGNC:6619 or HGNC:6677.
- diglyceride + water => fatty acid anion + proton + monoglyceride in the cytoplasm. lipase, encoded by HGNC:1848 or HGNC:6677.
- water + monoglyceride => fatty acid anion + glycerol + proton in the cytoplasm. lipase, encoded by HGNC:17038.
- fatty acyl-CoA + monoglyceride => coenzyme A(4-) + diglyceride + 4 proton in the cytoplasm. monoacylglycerol acyltransferase, encoded by HGNC:18210 or HGNC:23248.
- water + triglyceride => fatty acid anion + diglyceride + proton in the extracellular space. lipase, encoded by HGNC:6619 or HGNC:6622 or HGNC:6623 or HGNC:6677 or HGNC:9155 or HGNC:9156.